Alanine, aspartate and glutamate metabolism in Clostridioides difficile R20291
Subsystem of Clostridium difficile R20291 (klfurtado/2024_Cdiff_Mucus_Paper), a genome-scale metabolic model of Clostridioides difficile R20291. It holds 7 reactions and 14 genes.
The model file names no subsystems; reactions are grouped by the subsystem or pathway that their identifiers have in BiGG, VMH, KEGG or MetaCyc, so a group may be only a fragment of its pathway.

- CO2 + NH3 + L-Aspartate => H2O + 2 H+ + N-Carbamoyl-L-aspartate in the cytosol. N-Carbamoyl-L-aspartate amidohydrolase (EC 3.5.1.7), no gene assigned.
- 2 H2O + NADP + 1-Pyrroline-5-carboxylate => NADPH + L-Glutamate + H+ in the cytosol. (S)-1-pyrroline-5-carboxylate:NADP+ oxidoreductase (EC 1.5.1.12), encoded by 645463.3.peg.1423.
- H2O + NAD + L-Glutamate <=> NADH + NH3 + 2-Oxoglutarate + H+ in the cytosol. L-Glutamate:NAD+ oxidoreductase (deaminating) (EC 1.4.1.2, 1.4.1.3, 1.4.1.4), encoded by 645463.3.peg.194.
- 2-Oxoglutarate + L-Aspartate => L-Glutamate + Oxaloacetate in the cytosol. L-Aspartate:2-oxoglutarate aminotransferase (EC 2.6.1.1), encoded by 645463.3.peg.994 or 645463.3.peg.119 or 645463.3.peg.1330 or 645463.3.peg.2302 or 645463.3.peg.2334 or 645463.3.peg.2419 or 645463.3.peg.2535 or 645463.3.peg.2880 or 645463.3.peg.3392 or 645463.3.peg.3462.
- NADP + 2 L-Glutamate => NADPH + 2-Oxoglutarate + L-Glutamine + H+ in the cytosol. L-Glutamate:NADP+ oxidoreductase (transaminating) (EC 1.4.1.13), encoded by 645463.3.peg.817.
- L-Glutamine + D-fructose-6-phosphate => L-Glutamate + D-Glucosamine phosphate in the cytosol. L-glutamine:D-fructose-6-phosphate isomerase (deaminating) (EC 2.6.1.16), encoded by 645463.3.peg.1257.
- L-Alanine + H2O => Pyruvate + NH3 + 2 H+ in the cytosol. Alanine transaminase, encoded by 645463.3.peg.2419.

Genes: 645463.3.peg.1257, 645463.3.peg.194, 645463.3.peg.994, 645463.3.peg.119, 645463.3.peg.1330, 645463.3.peg.2302, 645463.3.peg.2334, 645463.3.peg.2419, 645463.3.peg.2535, 645463.3.peg.2880, 645463.3.peg.3392, 645463.3.peg.3462, 645463.3.peg.817, 645463.3.peg.1423